One subsystem of iFF708 (Sophlechim/Modelagem-in-silico-de-plataformas-microbianas-em-escala-gen-mica), a genome-scale metabolic model of Saccharomyces cerevisiae S288C: 10 reactions and 10 genes.

1. Homocysteine S-methyltransferase 1, EC 2.1.1.10
   homocysteine_C4H9NO2S + S-adenosyl-L-methionine_C15H22N6O5S → S-adenosyl-L-homocysteine_C14H20N6O5S + L-methionine_C5H11NO2S  (cytosol)
   Genes: MHT1 [YLL062C]

2. Aspartate aminotransferase, mitochondrial, EC 2.6.1.1
   glutamate_C5H9NO4 + oxaloacetate_C4H4O5 ⇌ 2-oxoglutarate_C5H6O5 + L-aspartate_C4H7NO4  (mitochondrion)
   Genes: AAT1 [YKL106W]

3. Probable alanine aminotransferase, mitochondrial, EC 2.6.1.2
   glutamate_C5H9NO4 + pyruvate_C3H4O3 ⇌ 2-oxoglutarate_C5H6O5 + L-alanine_C3H7NO2  (mitochondrion)
   Genes: ALT1 [YLR089C]

4. Homocysteine S-methyltransferase 2, EC 2.1.1.10
   homocysteine_C4H9NO2S + S-adenosyl-L-methionine_C15H22N6O5S → S-adenosyl-L-homocysteine_C14H20N6O5S + L-methionine_C5H11NO2S  (cytosol)
   Genes: SAM4 [YPL273W]

5. Carnitine O-acetyltransferase, mitochondrial, EC 2.3.1.7
   acetyl-CoA_C23H38N7O17P3S + carnitinium_C7H15NO3 → coenzyme A_C21H36N7O16P3S + O-acetylcarnitine_C9H17NO4  (cytosol)
   Genes: CAT2 [YML042W]

6. Putative mitochondrial carnitine O-acetyltransferase, EC 2.3.1.7
   O-acetylcarnitine_C9H17NO4 + coenzyme A_C21H36N7O16P3S → carnitinium_C7H15NO3 + acetyl-CoA_C23H38N7O17P3S  (mitochondrion)
   Genes: YAT1 [YAR035W]

7. Asparagine synthetase [glutamine-hydrolyzing] 1, EC 6.3.5.4
   L-aspartate_C4H7NO4 + ATP_C10H16N5O13P3 + L-glutamine_C5H10N2O3 → diphosphate_H4O7P2 + L-asparagine_C4H8N2O3 + L-glutamate_C5H9NO4 + AMP_C10H14N5O7P  (cytosol)
   Genes: ASN1 [YPR145W]

8. Aspartate aminotransferase, cytoplasmic, EC 2.6.1.1
   L-glutamate_C5H9NO4 + oxaloacetate_C4H4O5 ⇌ L-aspartate_C4H7NO4 + 2-oxoglutarate_C5H6O5  (cytosol)
   Genes: AAT2 [YLR027C]

9. Asparagine synthetase [glutamine-hydrolyzing] 2, EC 6.3.5.4
   L-aspartate_C4H7NO4 + ATP_C10H16N5O13P3 + L-glutamine_C5H10N2O3 → diphosphate_H4O7P2 + L-asparagine_C4H8N2O3 + L-glutamate_C5H9NO4 + AMP_C10H14N5O7P  (cytosol)
   Genes: ASN2 [YGR124W]

10. Probable alanine aminotransferase, EC 2.6.1.2
   L-glutamate_C5H9NO4 + pyruvate_C3H4O3 ⇌ L-alanine_C3H7NO2 + 2-oxoglutarate_C5H6O5  (cytosol)
   Genes: ALT2 [YDR111C]

Subsystem: Alanine and aspartate metabolism